Starch and sucrose metabolism in Clostridiales sp. 1_7_47FAA
Subsystem of AGORA 1.03 Clostridiales sp. 1_7_47FAA, a genome-scale metabolic model of Clostridiales sp. 1_7_47FAA. It holds 16 reactions and 21 genes.

1. Amylomaltase (maltotriose) (AMALT1), EC 2.4.1.25
   Maltose + maltotriose => D-glucose + Maltotetraose  (cytosol)
   Genes: 457421.5.peg.1178 or 457421.5.peg.320

2. beta-glucosidase (methyl-alpha-D-glucoside) (MADGBG)
   H2O + alpha-Methyl-D-glucoside <=> D-glucose + methanol  (cytosol)
   Genes: 457421.5.peg.2175 or 457421.5.peg.2342 or 457421.5.peg.2924 or 457421.5.peg.604

3. beta-glucosidase (MBDGBG)
   H2O + beta-Methylglucoside <=> D-glucose + methanol  (cytosol)
   Genes: 457421.5.peg.2175 or 457421.5.peg.2342 or 457421.5.peg.2924 or 457421.5.peg.604

4. Amylomaltase (maltotetraose) (AMALT2), EC 2.4.1.25
   Maltose + Maltotetraose => D-glucose + maltopentaose  (cytosol)
   Genes: 457421.5.peg.1178 or 457421.5.peg.320

5. Amylomaltase (maltopentaose) (AMALT3), EC 2.4.1.25
   Maltose + maltopentaose => D-glucose + Maltohexaose  (cytosol)
   Genes: 457421.5.peg.1178 or 457421.5.peg.320

6. Amylomaltase (maltohexaose) (AMALT4), EC 2.4.1.25
   Maltose + Maltohexaose => D-glucose + maltoheptaose  (cytosol)
   Genes: 457421.5.peg.1178 or 457421.5.peg.320

7. 1,4-beta-D-Glucan glucohydrolase (BGLA), EC 3.2.1.21, 3.2.1.74
   cellobiose + H2O => 2 D-glucose  (cytosol)
   Genes: 457421.5.peg.2175 or 457421.5.peg.2342 or 457421.5.peg.2924 or 457421.5.peg.604

8. 1,4-beta-D-Glucan glucohydrolase, reversible (BGLAr)
   cellobiose + H2O <=> 2 beta D-glucose  (cytosol)
   Genes: 457421.5.peg.2175 or 457421.5.peg.2342 or 457421.5.peg.2924 or 457421.5.peg.604

9. beta-fructofuranosidase (FFSD), EC 3.2.1.26
   H2O + Sucrose 6-phosphate => D-Fructose + D-Glucose 6-phosphate  (cytosol)
   Genes: 457421.5.peg.1701 or 457421.5.peg.4672 or 457421.5.peg.828

10. Alpha-Glucosidase (MALT), EC 3.2.1.20
   H2O + Maltose => 2 D-glucose  (cytosol)
   Genes: 457421.5.peg.4676

11. maltose-6-phosphate hydrolase (MALT6PH)
   H2O + Maltose 6-phosphate => D-Glucose 6-phosphate + D-glucose  (cytosol)
   Genes: 457421.5.peg.1480 or 457421.5.peg.2337 or 457421.5.peg.2384 or 457421.5.peg.434

12. maltose O-acetyltransferase (MALTATr), EC 2.3.1.79
   Acetyl-CoA + Maltose <=> Acetyl-maltose + CoA  (cytosol)
   Genes: 457421.5.peg.2459 or 457421.5.peg.55

13. trehalose-6-phosphate hydrolase (TRE6PH), EC 3.2.1.122, 3.2.1.93
   H2O + alpha,alpha-Trehalose 6-phosphate => D-Glucose 6-phosphate + D-glucose  (cytosol)
   Genes: 457421.5.peg.1360

14. Glucose-1-phosphate cytidylyltransferase (EC 2.7.7.33) (G1PCT)
   CTP + D-Glucose 1-phosphate + H+ <=> CDPglucose + Diphosphate  (cytosol)
   Genes: 457421.5.peg.1295

15. Glycogen phosphorylase (GLCP3)
   Glycogen + H+ + phosphate <=> D-Glucose 1-phosphate + glycogen(n-1)  (cytosol)
   Genes: 457421.5.peg.1180 or 457421.5.peg.2122

16. Glycogen synthase ADPGlc (GLCS3)
   ADP alpha-D-glucoside(2-) + glycogen(n-1) <=> ADP + Glycogen  (cytosol)
   Genes: 457421.5.peg.150